2702.166 (emmamglass/bacterialvaginosis_interactions), a genome-scale metabolic model of Gardnerella vaginalis: subsystems with one or two reactions
The model file names no subsystems; reactions are grouped by the subsystem or pathway that their identifiers have in BiGG, VMH, KEGG or MetaCyc, so a group may be only a fragment of its pathway.
Identifiers like gvh:HMPREF9231_0569 are KEGG genes, often of other species, which seem to stand in for this genome's matching genes.

base-degraded thiamine salvage
1. 4-amino-5-aminomethyl-2-methylpyrimidine aminohydrolase (rxn16839_c), EC 3.5.99.2
   NH3 + Toxopyrimidine -> (4-amino-2-methylpyrimidin-5-yl)methanaminium + H2O + H+  (cytosol)
   Genes: gvh:HMPREF9231_0569

Citrate cycle (TCA cycle)
1. Complex_II (rxn30643_c), EC 1.3.5.1
   Succinate + Q <-> Fumarate + QH2  (cytosol)
   Genes: gvg:HMPREF0421_20564 or gvh:HMPREF9231_0611 or gvh:HMPREF9231_0988
2. Fumarate Hydratase (rxn33856_c), EC 4.2.1.2
   L-Malate <-> H2O + Fumarate  (cytosol)
   Genes: ccv:CCV52592_0433

Inositol phosphate metabolism
1. 1D-myo-Inositol 1-phosphate phosphohydrolase (rxn30897_c), EC 3.1.3.25
   Inositol 1-phosphate + H2O -> L-Inositol + Phosphate  (cytosol)
   Genes: gvg:HMPREF0421_20796
2. 1D-myo-Inositol 4-phosphate phosphohydrolase (rxn28169_c), EC 3.1.3.25
   Inositol 4-phosphate + H2O -> Phosphate + L-Inositol  (cytosol)
   Genes: gvg:HMPREF0421_20796

Aminoacyl-tRNA biosynthesis
1. Glu-Trna(Gln):L-Glutamine Amido-Ligase(Adp-Forming) (rxn10534_c), EC 6.3.5.7
   L-Glutamine + Glu-tRNA(Gln) + H2O + ATP <-> L-Glutamate + Gln-tRNA(Gln) + ADP + Phosphate + H+  (cytosol)
   Genes: gvg:HMPREF0421_20065 or gvg:HMPREF0421_20064 or gvg:HMPREF0421_20063
2. Asp-tRNA(Asn):L-glutamine amido-ligase (ADP-forming) (rxn11595_c), EC 6.3.5.6
   Asn-tRNA(Asn) + ADP + Phosphate + L-Glutamate + 2 H+ <-> Asp-tRNA(Asn) + H2O + ATP + L-Glutamine  (cytosol)
   Genes: gvg:HMPREF0421_20065 or gvg:HMPREF0421_20064 or gvg:HMPREF0421_20063

Ascorbate and aldarate metabolism
1. rxn07486 (rxn07486_c), EC 2.7.1.69
   L-Ascorbate + Protein N-pros-phosphohistidine <-> L-Ascorbate 6-phosphate + Protein histidine  (cytosol)
   Genes: gvh:HMPREF9231_0676

Biosynthesis of ansamycins
1. 1-deoxy-1-imino-D-erythrose 4-phosphate synthase (rxn38499_c), EC 2.2.1.1
   Aminofructose 6-phosphate + ribose-5-phosphate <-> Iminoerythrose 4-phosphate + Sedoheptulose7-phosphate  (cytosol)
   Genes: gva:HMPREF0424_0902 or apv:Apar_0129

Butirosin and neomycin biosynthesis
1. FMN reductase (rxn13939_c), EC 1.5.1.-, 1.5.1.29, 1.5.1.38
   NADPH + FMN + H+ <-> FMNH2 + NADP  (cytosol)
   Genes: gvg:HMPREF0421_20229

Chloroalkane and chloroalkene degradation
1. cis-3-Chloro-2-propene-1-ol:NAD+ oxidoreductase (rxn14089_c), EC 1.1.1.1
   cis-3-Chloro-2-propene-1-ol + NAD <-> cis-3-Chloroallyl aldehyde + NADH + H+  (cytosol)
   Genes: gvh:HMPREF9231_0240 or gvg:HMPREF0421_20841
2. Reduced Ferredoxin:Acetylene Oxidoreductase (Atp-Hydrolysing) (rxn06926_c), EC 1.18.6.1
   Ethyne + H2O + ATP + H+ + Reducedferredoxin <-> Ethylene + ADP + Phosphate + Oxidizedferredoxin  (cytosol)
   Genes: cyp:PCC8801_1785 or mmob:F6R98_04795

Naphthalene degradation
1. Alcohol:Nad+ Oxidoreductase (rxn31891_c), EC 1.1.1.1
   (2-Naphthyl)methanol + NAD <-> 2-Naphthaldehyde + NADH + H+  (cytosol)
   Genes: gvh:HMPREF9231_0240 or gvg:HMPREF0421_20841
2. 1-Hydroxymethylnaphthalene:Nad+ Oxidoreductase (rxn04726_c), EC 1.1.1.1
   1-Naphthalenemethanol + NAD <-> 1-Naphthaldehyde + NADH + H+  (cytosol)
   Genes: gvh:HMPREF9231_0240 or gvg:HMPREF0421_20841

Fatty Acid Degradation
1. primary_alcohol:NAD+ oxidoreductase (rxn05871_c), EC 1.1.1.1, 1.1.1.71
   1-Alcohol + NAD <-> RCHO + NADH + H+  (cytosol)
   Genes: gvh:HMPREF9231_0240 or gvg:HMPREF0421_20841
2. Acetyl-Coa C-Acyltransferase, Putative / 3-Ketoacyl-Coa Thiolase, Putative (rxn31210_c), EC 2.3.1.9
   2 Acetyl-CoA <-> CoA + Acetoacetyl-CoA  (cytosol)
   Genes: gvh:HMPREF9231_0432

Butanoate metabolism
1. butanal dehydrogenase (rxn34627_c), EC 1.2.1.10, 1.2.1.57, 1.2.1.87
   Butanal + NAD + CoA <-> Butyryl-CoA + NADH + H+  (cytosol)
   Genes: gvh:HMPREF9231_0240
2. 4-Hydroxybutanoate:NAD+ oxidoreductase (rxn38972_c), EC 1.1.1.61, 1.2.1.16
   4-Oxobutanoate + NADH + H+ <-> 4-Hydroxybutanoate + NAD  (cytosol)
   Genes: gvh:HMPREF9231_0570

Pentose and glucuronate interconversions
1. GALU (rxn38117_c), EC 2.7.7.9
   UTP + Glucose-1-phosphate <-> UDP-glucose + PPi  (cytosol)
   Genes: gvg:HMPREF0421_20826 or gvh:HMPREF9231_0746
2. 2-Dehydro-3-Deoxy-D-Pentonate Glycolaldehyde-Lyase (Pyruvate-Forming) (rxn01306_c), EC 4.1.2.28
   2-Dehydro-3-deoxy-D-xylonate <-> Pyruvate + Glycolaldehyde  (cytosol)
   Genes: est:DN752_12410 or gvh:HMPREF9231_0874

Retinol metabolism
1. Retinol Dehydrogenase (rxn32074_c), EC 1.1.1.1, 1.1.1.105
   Retinol + NAD <-> Retinal + NADH + H+  (cytosol)
   Genes: gvg:HMPREF0421_20841

pyruvate fermentation to acetate and lactate I
1. Pyruvate Dehydrogenase (rxn30418_c), EC 1.2.1.-, 1.2.1.M10, 1.2.4.1
   Pyruvate + NAD + CoA <-> NADH + CO2 + Acetyl-CoA  (cytosol)
   Genes: oih:OB1415

superpathway of cytosolic glycolysis (plants), pyruvate dehydrogenase and TCA cycle
1. 2-Oxoglutarate dehydrogenase complex (rxn17745_c), EC 1.2.1.M9, 1.2.4.2, 1.8.1.4
   NAD + CoA + 2-Oxoglutarate <-> Succinyl-CoA + NADH + CO2  (cytosol)
   Genes: oih:OB1415

superpathway of seleno-compound metabolism
1. O3-Acetyl-L-serine acetate-lyase (adding hydrogen sulfide) (rxn35480_c), EC 2.5.1.47
   O-Acetyl-L-serine + Selenide <-> Selenocysteine + Acetate  (cytosol)
   Genes: pfla:Pflav_073950 or gvg:HMPREF0421_21031

Biotin metabolism
1. Biotin:CoA ligase (AMP-forming) (rxn00792_c), EC 6.2.1.11, 6.3.4.10, 6.3.4.11
   BIOT + ATP -> Biotinyl-5-AMP + PPi  (cytosol)
   Genes: gvh:HMPREF9231_1192 or dga:DEGR_01000
2. Biotinyl-5'-AMP:apo-[carboxylase] ligase (AMP-forming) (rxn06864_c), EC 6.3.4.10, 6.3.4.11, 6.3.4.15
   Apo-[carboxylase] + Biotinyl-5-AMP <-> AMP + 2 H+ + Holo-[carboxylase]  (cytosol)
   Genes: gvh:HMPREF9231_1192 or dga:DEGR_01000

enterobacterial common antigen biosynthesis
1. Udp-N-Acetyl-D-Glucosamine:Undecaprenyl-Phosphate N-Acetyl-D-Glucosamine Phosphotransferase (rxn08040_c), EC 2.7.8.33
   UDP-N-acetylglucosamine + Undecaprenylphosphate <-> Undecaprenyl diphospho N-acetyl-glucosamine + UMP  (cytosol)
   Genes: gvg:HMPREF0421_20944

N-Glycan biosynthesis
1. GDPmannose:dolichyl-phosphate O-beta-D-mannosyltransferase (rxn05918_c), EC 2.4.1.83
   GDP-mannose + Dolichyl phosphate + H+ <-> Dolichyl phosphate D-mannose + GDP  (cytosol)
   Genes: nph:NP_4658A or clg:Calag_0379

molybdenum cofactor biosynthesis
1. Adenylyl-Molybdopterin:Molybdate Molybdate Transferase (Amp-Forming) (rxn16583_c), EC 2.10.1.1
   Molybdate + 5'-O-{[({[(5aR,8R,9aR)-2-amino-4-oxo-6-sulfanyl-7-sulfido-3,5,5a,8,9a,10-hexahydro-4H-pyrano[3,2-g]pteridin-8-yl]methoxy}phosphinato)oxy]phosphinato}adenosine + H+ <-> Mo-molybdopterin + H2O + AMP  (cytosol)
   Genes: iva:Isova_2221 or aai:AARI_04680

Styrene degradation
1. Acrylamidase (rxn38278_c), EC 3.5.1.4
   Acrylamide + H2O -> Acrylate + NH3  (cytosol)
   Genes: lagg:B0E33_10030 or vei:Veis_0353

Tryptophan metabolism
1. Indole Acetamide Hydrolase (rxn38702_c), EC 3.5.1.4
   Indole-3-acetamide + H2O -> Indoleacetate + NH3  (cytosol)
   Genes: lagg:B0E33_10030 or vei:Veis_0353
2. Acetyl-CoA:aralkylamine N-acetyltransferase (rxn02084_c), EC 2.3.1.87
   Serotonin + Acetyl-CoA -> N-Acetylserotonin + CoA + H+  (cytosol)
   Genes: sff:FOB90_08355

Sulfur metabolism
1. alkanesulfonate, reduced-FMN:oxygen oxidoreductase (rxn07204_c), EC 1.14.14.5
   Alkanesulfonate + O2 + FMNH2 <-> H2O + FMN + Sulfite + RCHO  (cytosol)
   Genes: pam:PANA_1376

Synthesis and degradation of ketone bodies
1. Hydroxymethylglutaryl Coa Synthase, Mitochondrial (rxn30395_c), EC 2.3.3.10, 4.1.3.5
   Acetoacetyl-CoA + H2O + Acetyl-CoA -> CoA + H+ + HMG-CoA  (cytosol)
   Genes: gvh:HMPREF9231_0430

D-Alanine metabolism
1. ALAR (rxn38030_c), EC 5.1.1.1
   L-Alanine <-> D-Alanine  (cytosol)
   Genes: rrs:RoseRS_2559 or coa:DR71_1499 or gvg:HMPREF0421_20911
2. ALAALAr (rxn38070_c), EC 6.3.2.4
   2 D-Alanine + ATP -> Ala-Ala + ADP + Phosphate + H+  (cytosol)
   Genes: gvg:HMPREF0421_20313

Chlorocyclohexane and chlorobenzene degradation
1. Chloroacetic acid halidohydrolase (rxn03599_c), EC 3.8.1.2, 3.8.1.3
   Chloroacetic acid + H2O <-> H+ + Cl- + Glycolate  (cytosol)
   Genes: gvg:HMPREF0421_20683

Fatty acid elongation
1. Acetyl-Coa C-Acyltransferase, Putative / 3-Ketoacyl-Coa Thiolase, Putative (rxn19980_c), EC 2.3.1.16, 2.3.1.9
   Acetyl-CoA + Butyryl-CoA <-> 3-Oxohexanoyl-CoA + CoA  (cytosol)
   Genes: gvh:HMPREF9231_0432

Histidine metabolism
1. 5-Amino-2-oxopentanoate:2-oxoglutarate aminotransferase (rxn38148_c), EC 2.6.1.9
   imidazole acetol-phosphate + L-Glutamate <-> L-histidinol-phosphate + 2-Oxoglutarate  (cytosol)
   Genes: gvg:HMPREF0421_21299

cyanate degradation
1. Carbonic acid hydro-lyase (rxn37640_c), EC 4.2.1.1
   H+ + H2CO3 <-> H2O + CO2  (cytosol)
   Genes: gvh:HMPREF9231_0030

Steroid hormone biosynthesis
1. Estrone 3-sulfate sulfohydrolase (rxn02798_c), EC 3.1.6.1, 3.1.6.2
   Estrone 3-sulfate + H2O -> Estrone + Sulfate + H+  (cytosol)
   Genes: vir:X953_15095

Cyanoamino acid metabolism
1. (R)-Prunasin beta-D-glucohydrolase (rxn15343_c), EC 3.2.1.118
   H2O + (R)-Prunasin <-> Mandelonitrile + ALPHA-D-GLUCOSE  (cytosol)
   Genes: now:GBF35_11770
2. amygdalin beta-glucosidase (rxn15387_c), EC 3.2.1.117
   (R)-Prunasin + ALPHA-D-GLUCOSE <-> (R)-Amygdalin + H2O  (cytosol)
   Genes: now:GBF35_11770

Phenylpropanoid biosynthesis
1. Beta-D-Glucosyl-2-Coumarinate Glucohydrolase (rxn33569_c), EC 3.2.1.21
   beta-D-Glucosyl-2-coumarinate + H2O <-> 2-Coumarinate + beta-D-Glucose  (cytosol)
   Genes: now:GBF35_11770

Glycosphingolipid biosynthesis - ganglio series
1. N-Acetyl-D-galactosaminyl-(N-acetylneuraminyl)-D-galactosyl-D- glucosylceramide N-acetylhexosaminohydrolase (rxn15478_c), EC 3.2.1.52
   GM2 + H2O <-> N-Acetyl-beta-D-galactosamine + GM3  (cytosol)
   Genes: gdj:Gdia_1396

S-methyl-5'-thioadenosine degradation III
1. S-Methyl-5'-Thioadenosine Amidohydrolase (rxn16503_c), EC 3.5.4.31
   H2O + H+ + 5-Methylthioadenosine <-> 5'-Deoxy-5'-methylthioinosine + NH3  (cytosol)
   Genes: tgg:A3K92_09005

Limonene and pinene degradation
1. 4-isopropenyl-7-methyloxepan-2-one lactonohydrolase (rxn14136_c), EC 3.1.1.83
   (4S,7R)-4-Isopropenyl-7-methyl-2-oxo-oxepanone + H2O -> (3S)-6-Hydroxy-3-isopropenyl-heptanoate + H+  (cytosol)
   Genes: lmoi:VV02_08280

Caprolactam degradation
1. epsilon-Caprolactone lactonohydrolase (rxn02663_c), EC 3.1.1.-, 3.1.1.17
   2-Oxepanone + H2O -> 6-Hydroxyhexanoate + H+  (cytosol)
   Genes: lmoi:VV02_08280

Glutathione metabolism
1. Cytosol Aminopeptidase (rxn31689_c), EC 3.4.11.1, 3.4.11.2, 3.4.11.23
   R-S-Cysteinylglycine + H2O <-> R-S-Alanine + Glycine  (cytosol)
   Genes: gvg:HMPREF0421_21190
2. L-cysteinylglycine dipeptidase (rxn32991_c), EC 3.4.11.1, 3.4.11.2, 3.4.11.23
   Cys-Gly + H2O <-> Glycine + L-Cysteine  (cytosol)
   Genes: gvg:HMPREF0421_21190

Carotenoid biosynthesis
1. 4,4'-Diapophytoene:Fad Oxidoreductase (rxn39847_c), EC 1.3.8.o
   3 FADH2 + 4,4'-Diaponeurosporene -> Dehydrosqualene + 3 FAD  (cytosol)
2. 4,4'-Diapophytoene:Fad Oxidoreductase (rxn07468_c), EC 1.3.8.2
   Dehydrosqualene -> 4,4'-Diaponeurosporene + 6 H+  (cytosol)

hypotaurine degradation
1. rxn42436_c, EC 2.6.1.77
   Hypotaurine + Pyruvate <-> 2-sulfinoacetaldehyde + L-Alanine  (cytosol)
2. rxn44232_c
   H2O + 2-sulfinoacetaldehyde <-> Acetaldehyde + Sulfite  (cytosol)

phosphopantothenate biosynthesis III (archaebacteria)
1. rxn46480_c, EC 2.1.2.11
   H2O + 3-Methyl-2-oxobutanoate + 5,10-Methylenetetrahydromethanopterin <-> 2-Dehydropantoate + H4MPT  (cytosol)

cellulose degradation I (cellulosome)
1. rxn46555_c
   Cellotetraose + 3 H2O <-> 4 D-Glucose  (cytosol)

fructoselysine and psicoselysine degradation
1. rxn11510 (rxn11510_c), EC 2.7.1.-, 2.7.1.218
   fructoselysine + ATP <-> Fructoselysine 6-phosphate + ADP + H+  (cytosol)
2. R08125 (rxn15723_c), EC 3.5.-.-
   H2O + Fructoselysine 6-phosphate <-> L-Lysine + beta-D-Glucose 6-phosphate  (cytosol)

superpathway of ergosterol biosynthesis I
1. squalene synthase (rxn23431_c), EC 2.5.1.21
   NADH-P-OR-NOP + 2 Farnesyldiphosphate <-> Supraene + NAD(P)+ + 2 PPi + H+  (cytosol)

superpathway of phospholipid biosynthesis I (bacteria)
1. Acyl-Coa:Sn-Glycerol-3-Phosphate 1-O-Acyltransferase (rxn10204_c), EC 2.3.1.15
   strcoa + Glycerol-3-phosphate <-> 1-octadecanoyl-sn-glycerol 3-phosphate + CoA  (cytosol)

acrylate degradation
1. 3-oxopropanoate:NAD(P)+ oxidoreductase (decarboxylating, CoA-acetylating) (rxn25951_c), EC 1.2.1.18
   3-Oxopropanoate + CoA + NAD(P)+ <-> CO2 + Acetyl-CoA + NADH-P-OR-NOP  (cytosol)

pyoverdine I biosynthesis
1. rxn42091_c
   L-2,4-Diaminobutyrate + 2 N5-formyl-N5-hydroxy-L-ornithine + 11 ATP + L-Glutamate + L-Lysine + L-Arginine + 2 L-Serine + L-Tyrosine + 2 L-Threonine <-> ferribactin + H2O + 11 PPi + 11 AMP + 22 H+  (cytosol)
2. RXN-11126 (rxn21417_c)
   2 N5-formyl-N5-hydroxy-L-ornithine + L-Glutamate + L-Lysine + L-Arginine + 2 L-Serine + L-Tyrosine + 2 L-Threonine + L-2,4-Diaminobutyrate <-> ferribactin + 12 H2O  (cytosol)

indole-3-acetate degradation
1. Anthranilate Hydroxylase (rxn17066_c), EC 1.14.12.1
   O2 + 3 H+ + Anthranilate + NADH-P-OR-NOP <-> CO2 + NH3 + Catechol + NAD(P)+  (cytosol)

L-proline biosynthesis II (from arginine)
1. L-Citrulline N5-carbamoyldihydrolase (rxn00465_c), EC 3.5.1.20
   H2O + 2 H+ + Citrulline <-> CO2 + NH3 + Ornithine  (cytosol)

poly(ribitol phosphate) wall teichoic acid biosynthesis I (B. subtilis)
1. Udp-N-Acetyl-D-Mannosamine:N-Acetyl-Beta-D-Glucosaminyldiphosphoundecaprenol Beta-1,4-N-Acetylmannosaminyltransferase (rxn03852_c), EC 2.4.1.187
   UDP-N-acetyl-D-mannosamine + Undecaprenyl diphospho N-acetyl-glucosamine <-> N-Acetyl-beta-D-mannosaminyl-1,4-N-acetyl-D- glucosaminyldiphosphoundecaprenol + UDP  (cytosol)

beta-Alanine metabolism
1. L-Alanine:3-oxopropanoate aminotransferase (rxn00656_c), EC 2.6.1.18
   L-Alanine + 3-Oxopropanoate <-> Pyruvate + beta-Alanine  (cytosol)

archaetidylserine and archaetidylethanolamine biosynthesis
1. rxn45744_c
   16 Oxidized-ferredoxins + (2S)-2,3-bis{[(3R,7R,11R)-3,7,11,15-tetramethylhexadecyl]oxy}propyl phosphate <-> 2,3-Bis-O-(geranylgeranyl)glycerol 1-phosphate + 16 Reduced-ferredoxins + 16 H+  (cytosol)
2. rxn46348_c, EC 1.3.1.101
   8 NAD(P)+ + (2S)-2,3-bis{[(3R,7R,11R)-3,7,11,15-tetramethylhexadecyl]oxy}propyl phosphate <-> 8 H+ + 2,3-Bis-O-(geranylgeranyl)glycerol 1-phosphate + 8 NADH-P-OR-NOP  (cytosol)

iron reduction and absorption
1. RXN-9458.ce (rxn25583_c)
   2 Fe2+ [extracellular] <-> 2 Fe2+ [cytosol]

hydrogen production I
1. bifurcating [FeFe] hydrogenase (rxn22535_c), EC 1.12.1.4
   NAD + 2 H2 + 2 Oxidized-ferredoxins <-> NADH + 3 H+ + 2 Reduced-ferredoxins  (cytosol)

nitrogen fixation I (ferredoxin)
1. NITROGENASE-RXN (rxn20289_c), EC 1.18.6.1
   16 H2O + 16 ATP + N2 + 8 Reduced-ferredoxins <-> 16 ADP + 16 Phosphate + 2 NH3 + 6 H+ + H2 + 8 Oxidized-ferredoxins  (cytosol)